One subsystem of 1841133.4 (emmamglass/bacterialvaginosis_interactions), a genome-scale metabolic model of Gardnerella sp. 26-12: 3 reactions and 3 genes.
The model file names no subsystems; reactions are grouped by the subsystem or pathway that their identifiers have in BiGG, VMH, KEGG or MetaCyc, so a group may be only a fragment of its pathway.
Identifiers like gva:HMPREF0424_1100 are KEGG genes, often of other species, which seem to stand in for this genome's matching genes.

1. UDP-N-acetylmuramate:L-alanine ligase (ADP-forming), EC 6.3.2.8
   ATP + L-Alanine + UDP-MurNAc -> UDP-N-acetylmuramoyl-L-alanine + ADP + Phosphate + H+  (cytosol)
   Genes: gva:HMPREF0424_1100

2. UDP-N-acetylmuramoyl-L-alanine:D-glutamate ligase(ADP-forming), EC 6.3.2.9
   UDP-N-acetylmuramoyl-L-alanine + ATP + D-Glutamate -> UDP-N-acetylmuramoyl-L-alanyl-D-glutamate + ADP + Phosphate + H+  (cytosol)
   Genes: gva:HMPREF0424_1103

3. Glutamate Racemase, EC 5.1.1.3
   L-Glutamate <-> D-Glutamate  (cytosol)
   Genes: gva:HMPREF0424_0440

Genes: gva:HMPREF0424_1100, gva:HMPREF0424_0440, gva:HMPREF0424_1103

Subsystem: D-Glutamine and D-glutamate metabolism